One subsystem of AGORA2 Escherichia coli 99 1762, a genome-scale metabolic model of Escherichia coli 99 1762, version 2.01: 8 reactions and 12 genes.

- 2-Dehydro-3-deoxy-L-pentonate => 2,5-Dioxopentanoate + Water in the cytosol. 2-Dehydro-3-deoxy-L-arabinonate hydro-lyase (EC 4.2.1.43), encoded by WP_000169624.1 or BC32_RS24075 or BC32_RS11535 or WP_000048190.1.
- L-ascorbate-6-phosphate + Water => 3-keto-L-gulonate-6-phosphate + proton in the cytosol. L-ascorbate 6-phosphate lactonase (EC 3.1.1.-), encoded by BC32_RS00525.
- D-Galactarate => 5-Dehydro-4-deoxy-D-glucarate + Water in the cytosol. galactarate dehydratase (EC 4.2.1.42), encoded by BC32_RS05565 or (WP_001226597.1 or BC32_RS02645).
- 5-Dehydro-4-deoxy-D-glucarate => 2-Hydroxy-3-oxopropanoate + Pyruvate in the cytosol. 5-dehydro-4-deoxyglucarate aldolase (EC 4.1.2.20), encoded by BC32_RS05575.
- 2-Hydroxy-3-oxopropanoate + Pyruvate <=> 2-Dehydro-3-deoxy-D-glucarate in the cytosol. 2-dehydro-3-deoxyglucarate aldolase (EC 4.1.2.20), encoded by BC32_RS05575.
- D-glucarate(2-) => 5-Dehydro-4-deoxy-D-glucarate + Water in the cytosol. glucarate dehydratase (EC 4.2.1.40), encoded by BC32_RS07300 or WP_000098255.1.
- D-glucarate(2-) => 2-Dehydro-3-deoxy-D-glucarate + Water in the cytosol. D-glucarate hydro-lyase (EC 4.2.1.40), encoded by WP_000098255.1 or BC32_RS07300.
- L-gulono-1,4-lactone + Water <=> L-gulonate + proton in the cytosol. L-Gulono-1,4-lactone lactonohydrolase, encoded by WP_000635546.1.

Subsystem: Ascorbate and aldarate metabolism